One subsystem of Genome-scale model of Yarrowia lipolytica W29 (yhong075-sketch/iyali26_gem), a genome-scale metabolic model of Yarrowia lipolytica: 11 reactions and 11 genes.

- 2 H2O + ATP + 5-oxoproline => phosphate + L-glutamate + ADP in the cytoplasm. 5-oxo-L-proline amidohydrolase (ATP-hydrolysing) (EC 3.5.2.9), encoded by YALI1_E03039g.
- L-glutamate + ATP + L-cysteine => H+_p+1 + phosphate + ADP + L-gamma-glutamyl-L-cysteine in the cytoplasm. gamma-glutamylcysteine synthetase (EC 6.3.2.2), encoded by YALI1_E35520g.
- H+_p+1 + NADPH + glutathione disulfide => NADP(+)_C21H28N7O17P3 + 2 glutathione in the cytoplasm. glutathione oxidoreductase (EC 1.8.1.7), encoded by YALI1_B17838g or (YALI1_C06951g and COBRAProtein374).
- L-alanine + glutathione => L-cysteinylglycine + L-gamma-glutamyl-L-alanine in the cytoplasm. g-glutamyltransferase (EC 2.3.2.2), encoded by YALI1_C15945g.
- H2O + glutathione <=> L-glutamate + L-cysteinylglycine in the cytoplasm. glutathione gamma-glutamylaminopeptidase (EC 3.4.19.13, 2.3.2.2, 3.4.19.-), encoded by YALI1_C15945g or YALI1_C28621g.
- hydrogen peroxide + 2 glutathione <=> 2 H2O + glutathione disulfide in the cytoplasm. glutathione peridoxase (EC 1.11.1.9), encoded by YALI1_C06951g or YALI1_E02906g.
- H2O + glutathione => L-glutamate + Cys-Gly in the cytoplasm. glutathione gamma-glutamylaminopeptidase (EC 2.3.2.2, 3.4.19.-, 3.4.19.13), encoded by YALI1_C15945g or YALI1_C28621g.
- H2O + Cys-Gly <=> L-glycine + L-cysteine in the cytoplasm. L-cysteinylglycine dipeptidase (EC 3.4.11.1, 3.4.13.18, 3.4.11.-, 3.4.11.2, 3.4.13.-, 3.4.11.23), encoded by YALI1_F23706g.
- ATP + L-glycine + L-gamma-glutamyl-L-cysteine + H+_p+1 => phosphate + ADP + glutathione in the cytoplasm. glutathione synthetase (EC 6.3.2.3), encoded by YALI1_C25029g.
- H+_p+1 + NADPH + glutathione disulfide => NADP(+)_C21H28N7O17P3 + 2 glutathione in the mitochondria. glutathione oxidoreductase (EC 1.8.1.7), encoded by COBRAProtein374 and YALI1_F28092g.
- hydrogen peroxide + 2 glutathione <=> 2 H2O + glutathione disulfide in the mitochondria. glutathione peroxidase, mitochondria (EC 1.11.1.9), encoded by YALI1_F28092g.

Genes: YALI1_C15945g, YALI1_E35520g, YALI1_B17838g, YALI1_C06951g, COBRAProtein374, YALI1_F28092g, YALI1_E02906g, YALI1_C25029g, YALI1_E03039g, YALI1_C28621g, YALI1_F23706g

Subsystem: Glutathione metabolism